One subsystem of SRR9220159.asm1 (Gibbons-Lab/2021_microbiome_course_data), a genome-scale metabolic model of an organism or community that the file does not name: 161 reactions and 180 genes.
The model file names no subsystems; reactions are grouped by the subsystem or pathway that their identifiers have in BiGG, VMH, KEGG or MetaCyc, so a group may be only a fragment of its pathway.

1. P-aminobenzoyl-glutamate hydrolase
   4-aminobenzoyl-glutamate + H2O <=> 4-Aminobenzoate + L-Glutamate  (cytosol)
   Genes: k141_169_10 and k141_169_9

2. Dihydropteroate synthase, EC 2.5.1.15
   4-Aminobenzoate + 6-hydroxymethyl-dihydropterin pyrophosphate => Dihydropteroate + Diphosphate  (cytosol)
   Genes: k141_88_105
   Rhea 19949, 19950; KEGG R03067; MetaNetX MNXR140085

3. Dihydrofolate synthase, EC 6.3.2.12, 6.3.2.17
   ATP + Dihydropteroate + L-Glutamate => ADP + 7,8-Dihydrofolate + H+ + Phosphate  (cytosol)
   Genes: k141_201_42
   Rhea 23584, 23585; KEGG R02237; MetaNetX MNXR140043

4. Dihydrofolate reductase, EC 1.5.1.3
   7,8-Dihydrofolate + H+ + NADPH <=> NADP+ + 5,6,7,8-Tetrahydrofolate  (cytosol)
   Genes: k141_215_28 or k141_21_6 or k141_253_115 or k141_42_100 or k141_88_105
   Rhea 15009, 15010; KEGG R00939; MetaNetX MNXR97401

5. Gamma-glutamylcysteine synthetase, EC 6.3.2.2
   ATP + L-Cysteine + L-Glutamate => ADP + Gamma-L-Glutamyl-L-cysteine + H+ + Phosphate  (cytosol)
   Genes: k141_211_31
   Rhea 13285, 13286; KEGG R00894; MetaNetX MNXR100074

6. Glutathione synthetase, EC 6.3.2.3
   ATP + Gamma-L-Glutamyl-L-cysteine + Glycine => ADP + Reduced glutathione + H+ + Phosphate  (cytosol)
   Genes: k141_206_12
   Rhea 13557, 13558; KEGG R00497; MetaNetX MNXR100450

7. Formaldehyde glutathione ligase (spontaneous), EC 4.4.1.22
   Formaldehyde + Reduced glutathione <=> Hydroxymethylglutathione  (cytosol)
   Genes: none (spontaneous)
   Rhea 22488, 22489; KEGG R06982; MetaNetX MNXR99239

8. Formaldehyde dehydrogenase, EC 1.1.1.284
   Hydroxymethylglutathione + NAD+ <=> S-Formylglutathione + H+ + NADH  (cytosol)
   Genes: k141_60_132
   Rhea 19985, 19986; KEGG R06983; MetaNetX MNXR99237

9. S-Formylglutathione hydralase, EC 3.1.2.12
   S-Formylglutathione + H2O => Formate + Reduced glutathione + H+  (cytosol)
   Genes: k141_129_56 or k141_60_133
   Rhea 14961, 14962; KEGG R00527; MetaNetX MNXR104357

10. Glutathione oxidoreductase, EC 1.8.1.7
   Oxidized glutathione + H+ + NADPH <=> 2 Reduced glutathione + NADP+  (cytosol)
   Genes: k141_133_19 or k141_235_112 or k141_87_17 or (k141_100_12 and k141_133_19)
   Rhea 11740, 11741; KEGG R00115; MetaNetX MNXR100098

11. Glutamyl-tRNA synthetase, EC 6.1.1.17, 6.1.1.24
   ATP + L-Glutamate + TRNA (Glu) => AMP + L-Glutamyl-tRNA(Glu) + Diphosphate  (cytosol)
   Genes: k141_53_4 or k141_93_21
   KEGG R05578; MetaNetX MNXR100295

12. Glutamyl-tRNA reductase, EC 1.2.1.70
   L-Glutamyl-tRNA(Glu) + H+ + NADPH => L-Glutamate 1-semialdehyde + NADP+ + TRNA (Glu)  (cytosol)
   Genes: k141_234_15
   KEGG R04109; MetaNetX MNXR100294

13. Glutamate-1-semialdehyde aminotransferase, EC 5.4.3.8
   L-Glutamate 1-semialdehyde <=> 5-Amino-4-oxopentanoate  (cytosol)
   Genes: k141_253_217
   Rhea 14265, 14266; KEGG R02272; MetaNetX MNXR99850

14. Porphobilinogen synthase, EC 4.2.1.24
   2 5-Amino-4-oxopentanoate => 2 H2O + H+ + Porphobilinogen  (cytosol)
   Genes: k141_60_123
   Rhea 24064, 24065; KEGG R00036; MetaNetX MNXR103095

15. Hydroxymethylbilane synthase, EC 2.5.1.61, 4.3.1.8
   H2O + 4 Porphobilinogen => Hydroxymethylbilane + 4 Ammonium  (cytosol)
   Genes: k141_113_38
   Rhea 13185, 13186; KEGG R00084; MetaNetX MNXR100658

16. Uroporphyrinogen-III synthase, EC 4.2.1.75
   Hydroxymethylbilane => H2O + Uroporphyrinogen III  (cytosol)
   Genes: k141_113_37 or k141_24_59
   Rhea 18965, 18966; KEGG R03165; MetaNetX MNXR105139

17. Uroporphyrinogen methyltransferase, EC 2.1.1.107
   2 S-Adenosyl-L-methionine + Uroporphyrinogen III => 2 S-Adenosyl-L-homocysteine + Dihydrosirohydrochlorin + H+  (cytosol)
   Genes: k141_113_36 or k141_24_59
   Rhea 32459, 32460; KEGG R03194; MetaNetX MNXR105137

18. Sirohydrochlorin dehydrogenase (NAD), EC 1.3.1.76
   Dihydrosirohydrochlorin + NAD+ => H+ + NADH + Sirohydrochlorin  (cytosol)
   Genes: k141_24_59
   Rhea 15613, 15614; KEGG R03947; MetaNetX MNXR104373

19. Sirohydrochlorin ferrochelatase, EC 4.99.1.4
   Fe2+ + Sirohydrochlorin => 3 H+ + Siroheme  (cytosol)
   Genes: k141_24_59
   Rhea 24360, 24361; KEGG R02864; MetaNetX MNXR104375

20. Uroporphyrinogen decarboxylase (uroporphyrinogen III), EC 4.1.1.37
   4 H+ + Uroporphyrinogen III => 4 CO2 + Coproporphyrinogen III  (cytosol)
   Genes: k141_204_19
   Rhea 19865, 19866; KEGG R03197; MetaNetX MNXR105140

21. Coproporphyrinogen oxidase (O2 required), EC 1.3.3.3
   Coproporphyrinogen III + 2 H+ + O2 => 2 CO2 + 2 H2O + Protoporphyrinogen IX  (cytosol)
   Genes: k141_206_4 or k141_42_90 or (k141_206_4 and k141_235_12)
   Rhea 18257, 18258; KEGG R03220; MetaNetX MNXR96880

22. Protoporphyrinogen oxidase (aerobic), EC 1.3.3.4
   1.5 O2 + Protoporphyrinogen IX => 3 H2O + Protoporphyrin  (cytosol)
   Genes: k141_113_80 or k141_234_17
   MetaNetX MNXR103128

23. Ferrochelatase, EC 4.99.1.1
   Fe2+ + Protoporphyrin => 2 H+ + Protoheme  (cytosol)
   Genes: k141_25_26 or k141_42_95 or k141_60_23
   Rhea 22584, 22585; KEGG R00310; MetaNetX MNXR99471

24. Heme O synthase, EC 2.5.1.-
   Farnesyl diphosphate + H2O + Protoheme => Heme O C49H56FeN4O5 + Diphosphate  (cytosol)
   Genes: k141_60_69
   Rhea 28070, 28071; KEGG R07411; MetaNetX MNXR100596

25. Protoporphyrinogen oxidase (anaerobic), EC 1.3.3.4
   3 Fumarate + Protoporphyrinogen IX => Protoporphyrin + 3 Succinate  (cytosol)
   Genes: k141_113_80
   MetaNetX MNXR103130

26. Oxygen Independent coproporphyrinogen-III oxidase, EC 1.3.98.3, 1.3.99.22
   2 S-Adenosyl-L-methionine + Coproporphyrinogen III => 2 CO2 + 2 5'-Deoxyadenosine + 2 L-Methionine + Protoporphyrinogen IX  (cytosol)
   Genes: k141_206_4 or k141_235_12
   Rhea 15425, 15426; KEGG R06895; MetaNetX MNXR96881

27. 5'-deoxyadenosine nuclosidase
   5'-Deoxyadenosine + H2O => 5'-deoxyribose + Adenine  (cytosol)
   Genes: k141_253_222
   Rhea 29859, 29860; MetaNetX MNXR95069

28. O-Phospho-4-hydroxy-L-threonine:2-oxoglutarate aminotransferase, EC 2.6.1.52
   L-Glutamate + 2-Oxo-3-hydroxy-4-phosphobutanoate <=> 2-Oxoglutarate + O-Phospho-4-hydroxy-L-threonine  (cytosol)
   Genes: k141_41_14
   Rhea 16573, 16574; KEGG R05085; MetaNetX MNXR102169

29. 2-oxoglutarate decarboxylase, EC 4.1.1.71
   2-Oxoglutarate + H+ + Thiamine diphosphate => CO2 + Succinate semialdehyde-thiamin diphosphate anion  (cytosol)
   Genes: k141_201_94
   MetaNetX MNXR102244

30. 2-succinyl-6-hydroxy-2,4-cyclohexadiene 1-carboxylate synthase
   Isochorismate + Succinate semialdehyde-thiamin diphosphate anion => 2-Succinyl-6-hydroxy-2,4-cyclohexadiene-1-carboxylate + Pyruvate + Thiamine diphosphate  (cytosol)
   Genes: k141_201_94
   MetaNetX MNXR134497

31. O-succinylbenzoate-CoA synthase, EC 4.2.1.113
   2-Succinyl-6-hydroxy-2,4-cyclohexadiene-1-carboxylate => H2O + O-Succinylbenzoate  (cytosol)
   Genes: k141_201_97
   Rhea 10196, 10197; KEGG R04031; MetaNetX MNXR108605

32. O-succinylbenzoate-CoA ligase, EC 6.2.1.26
   ATP + CoA + O-Succinylbenzoate => AMP + Diphosphate + O-Succinylbenzoyl-CoA  (cytosol)
   Genes: k141_201_98 or k141_253_104
   Rhea 17009, 17010; KEGG R04030; MetaNetX MNXR104612

33. 1,4-dihydroxy-2-napthoyl-CoA synthase
   H+ + O-Succinylbenzoyl-CoA => 1,4-dihydroxy-2-napthoyl-CoA + H2O  (cytosol)
   Genes: k141_201_96
   MetaNetX MNXR97412

34. 1,4-dihydroxy-2-napthoyl-CoA thioesterase
   1,4-dihydroxy-2-napthoyl-CoA + H2O => CoA + 1,4-Dihydroxy-2-naphthoate + H+  (cytosol)
   Genes: k141_22_37 or k141_258_112
   MetaNetX MNXR97413

35. 1,4-dihydroxy-2-naphthoate octaprenyltransferase
   1,4-Dihydroxy-2-naphthoate + All-trans-Octaprenyl diphosphate => 2-Demethylmenaquinone 8 + CO2 + H+ + Diphosphate  (cytosol)
   Genes: k141_140_84
   MetaNetX MNXR97406

36. S-adenosylmethione:2-demethylmenaquinone methyltransferase
   2-Demethylmenaquinone 8 + S-Adenosyl-L-methionine => S-Adenosyl-L-homocysteine + H+ + Menaquinone 8  (cytosol)
   Genes: k141_113_65
   MetaNetX MNXR95823

37. L-aspartate oxidase
   L-Aspartate + Menaquinone 8 => H+ + Iminoaspartate + Menaquinol 8  (cytosol)
   Genes: k141_126_26
   Rhea 29191, 29192; MetaNetX MNXR96092

38. Quinolinate synthase, EC 2.5.1.72
   Dihydroxyacetone phosphate + Iminoaspartate => 2 H2O + Phosphate + Quinolinate  (cytosol)
   Genes: k141_22_44
   Rhea 25888, 25889; KEGG R04292; MetaNetX MNXR103400

39. Nicotinate-nucleotide diphosphorylase (carboxylating), EC 2.4.2.19
   2 H+ + 5-Phospho-alpha-D-ribose 1-diphosphate + Quinolinate => CO2 + Nicotinate D-ribonucleotide + Diphosphate  (cytosol)
   Genes: k141_253_172
   Rhea 12733, 12734; KEGG R03348; MetaNetX MNXR101980

40. 1,4-dihydroxy-2-naphthoate octaprenyltransferase, EC 2.5.1.74
   1,4-Dihydroxy-2-naphthoate + H+ + All-trans-Octaprenyl diphosphate => 2-Demethylmenaquinol 8 + CO2 + Diphosphate  (cytosol)
   Genes: k141_201_46 or k141_235_80
   Rhea 30099, 30100; MetaNetX MNXR97408

41. S-adenosylmethione:2-demthylmenaquinole methyltransferase (menaquinone 8), EC 2.1.1.163
   2-Demethylmenaquinol 8 + S-Adenosyl-L-methionine => S-Adenosyl-L-homocysteine + H+ + Menaquinol 8  (cytosol)
   Genes: k141_113_65
   Rhea 30063, 30064; MetaNetX MNXR95819

42. Naphthoate synthase, EC 4.1.3.36
   O-Succinylbenzoyl-CoA => CoA + 1,4-Dihydroxy-2-naphthoate  (cytosol)
   Genes: k141_201_96 or k141_262_9
   Rhea 15525, 15526; KEGG R04150; MetaNetX MNXR102012

43. 1-deoxy-D-xylulose 5-phosphate synthase, EC 2.2.1.7
   Glyceraldehyde 3-phosphate + H+ + Pyruvate => CO2 + 1-deoxy-D-xylulose 5-phosphate  (cytosol)
   Genes: k141_60_77
   Rhea 12605, 12606; KEGG R05636; MetaNetX MNXR97831

44. 1-deoxy-D-xylulose reductoisomerase, EC 1.1.1.267
   1-deoxy-D-xylulose 5-phosphate + H+ + NADPH => 2-C-methyl-D-erythritol 4-phosphate + NADP+  (cytosol)
   Genes: k141_253_235
   Rhea 13717, 13718; KEGG R05688; MetaNetX MNXR97830

45. 2-C-methyl-D-erythritol 4-phosphate cytidylyltransferase, EC 2.7.7.60
   2-C-methyl-D-erythritol 4-phosphate + CTP + H+ => 4-(cytidine 5'-diphospho)-2-C-methyl-D-erythritol + Diphosphate  (cytosol)
   Genes: k141_211_85 or k141_211_86
   Rhea 13429, 13430; KEGG R05633; MetaNetX MNXR96807

46. 4-(cytidine 5'-diphospho)-2-C-methyl-D-erythritol kinase, EC 2.7.1.148
   4-(cytidine 5'-diphospho)-2-C-methyl-D-erythritol + ATP => 2-phospho-4-(cytidine 5'-diphospho)-2-C-methyl-D-erythritol + ADP + H+  (cytosol)
   Genes: k141_234_13
   Rhea 18437, 18438; KEGG R05634; MetaNetX MNXR96558

47. 2-C-methyl-D-erythritol 2,4-cyclodiphosphate synthase, EC 4.6.1.12
   2-phospho-4-(cytidine 5'-diphospho)-2-C-methyl-D-erythritol => 2-C-methyl-D-erythritol 2,4-cyclodiphosphate + CMP  (cytosol)
   Genes: k141_211_85
   Rhea 23864, 23865; KEGG R05637; MetaNetX MNXR101424

48. 2C-methyl-D-erythritol 2,4 cyclodiphosphate dehydratase
   2-C-methyl-D-erythritol 2,4-cyclodiphosphate + NADH => 1-hydroxy-2-methyl-2-(E)-butenyl 4-diphosphate + H2O + NAD+  (cytosol)
   Genes: k141_153_39
   MetaNetX MNXR101448

49. 1-hydroxy-2-methyl-2-(E)-butenyl 4-diphosphate reductase (dmpp), EC 1.17.1.2
   1-hydroxy-2-methyl-2-(E)-butenyl 4-diphosphate + H+ + NADH => Dimethylallyl diphosphate + H2O + NAD+  (cytosol)
   Genes: k141_253_95 or k141_41_18
   MetaNetX MNXR97524

50. Dimethylallyltranstransferase, EC 2.5.1.1
   Dimethylallyl diphosphate + Isopentenyl diphosphate => Geranyl diphosphate + Diphosphate  (cytosol)
   Genes: k141_60_76 or k141_88_115
   Rhea 22408, 22409; KEGG R01658; MetaNetX MNXR97512

51. Geranyltranstransferase, EC 2.5.1.10
   Geranyl diphosphate + Isopentenyl diphosphate => Farnesyl diphosphate + Diphosphate  (cytosol)
   Genes: k141_253_236 or k141_60_76 or k141_88_115
   Rhea 19361, 19362; KEGG R02003; MetaNetX MNXR99634

52. Octaprenyl pyrophosphate synthase, EC 2.5.1.90
   Farnesyl diphosphate + 5 Isopentenyl diphosphate => All-trans-Octaprenyl diphosphate + 5 Diphosphate  (cytosol)
   Genes: k141_88_115
   Rhea 27798, 27799; KEGG R09248; MetaNetX MNXR102153

53. Hydroxybenzoate octaprenyltransferase, EC 2.5.1.39
   4-Hydroxybenzoate + All-trans-Octaprenyl diphosphate => 3-Octaprenyl-4-hydroxybenzoate + Diphosphate  (cytosol)
   Genes: k141_140_84
   Rhea 27782, 27783; KEGG R05615; MetaNetX MNXR100566

54. Octaprenyl-hydroxybenzoate decarboxylase, EC 4.1.1.98
   3-Octaprenyl-4-hydroxybenzoate + H+ => 2-Octaprenylphenol + CO2  (cytosol)
   Genes: k141_113_73 or k141_201_46 or (k141_113_73 and k141_201_46)
   Rhea 27778, 27779; KEGG R04986; MetaNetX MNXR102201

55. 2-Octaprenylphenol hydroxylase
   2-Octaprenylphenol + 0.5 O2 => 2-Octaprenyl-6-hydroxyphenol  (cytosol)
   Genes: k141_113_67
   MetaNetX MNXR102203

56. 2-Octaprenylphenol hydroxylase (NADPH)
   2-Octaprenylphenol + H+ + NADPH + O2 => 2-Octaprenyl-6-hydroxyphenol + H2O + NADP+  (cytosol)
   Genes: k141_206_65

57. Undecaprenyl diphosphate synthase, EC 2.5.1.31
   Farnesyl diphosphate + 8 Isopentenyl diphosphate + H+ => 8 Diphosphate + Undecaprenyl diphosphate  (cytosol)
   Genes: k141_253_236 or (k141_253_236 and k141_88_115)
   MetaNetX MNXR105043

58. Isopentenyl-diphosphate D-isomerase, EC 5.3.3.2
   Isopentenyl diphosphate <=> Dimethylallyl diphosphate  (cytosol)
   Genes: k141_206_82 or k141_87_12
   Rhea 23284, 23285; KEGG R01123; MetaNetX MNXR100796

59. 1-hydroxy-2-methyl-2-(E)-butenyl 4-diphosphate reductase (ipdp), EC 1.17.1.2
   1-hydroxy-2-methyl-2-(E)-butenyl 4-diphosphate + H+ + NADH => H2O + Isopentenyl diphosphate + NAD+  (cytosol)
   Genes: k141_253_95 or k141_41_18
   MetaNetX MNXR100874

60. Pyridoxine 5'-phosphate synthase
   1-deoxy-D-xylulose 5-phosphate + NAD+ + O-Phospho-4-hydroxy-L-threonine => CO2 + 2 H2O + H+ + NADH + Pyridoxine 5'-phosphate + Phosphate  (cytosol)
   Genes: k141_253_119 or (k141_126_16 and k141_253_119)
   MetaNetX MNXR102439

61. Pyridoxine 5'-phosphate oxidase, EC 1.4.3.5
   O2 + Pyridoxine 5'-phosphate => Hydrogen peroxide + Pyridoxal 5'-phosphate  (cytosol)
   Genes: k141_100_28
   Rhea 15149, 15150; KEGG R00278; MetaNetX MNXR102438

62. D-alanine transaminase
   D-Alanine + Pyridoxal 5'-phosphate => Pyridoxamine 5'-phosphate + Pyruvate  (cytosol)
   Genes: k141_126_3 or k141_71_54 or (k141_126_3 and k141_71_54)
   Rhea 28562, 28563; KEGG R01147; MetaNetX MNXR95697

63. Pyridoxamine 5'-phosphate oxidase, EC 1.4.3.5
   H2O + O2 + Pyridoxamine 5'-phosphate => Hydrogen peroxide + Ammonium + Pyridoxal 5'-phosphate  (cytosol)
   Genes: k141_100_28
   Rhea 15817, 15818; KEGG R00277; MetaNetX MNXR103355

64. Alanine transaminase
   L-Alanine + Pyridoxal 5'-phosphate => Pyridoxamine 5'-phosphate + Pyruvate  (cytosol)
   Genes: k141_126_3 or k141_71_54 or (k141_126_3 and k141_71_54)
   Rhea 30023, 30024; MetaNetX MNXR95699

65. Pyridoxal 5-phosphate phosphatase, EC 3.1.3.74
   H2O + Pyridoxal 5'-phosphate => Phosphate + Pyridoxal  (cytosol)
   Genes: k141_113_58 or k141_22_60 or k141_60_51 or k141_93_15
   Rhea 20533, 20534; KEGG R00173; MetaNetX MNXR103368

66. Pyridoxal kinase, EC 2.7.1.35
   ATP + Pyridoxal => ADP + H+ + Pyridoxal 5'-phosphate  (cytosol)
   Genes: k141_100_30 or k141_42_108
   Rhea 10224, 10225; KEGG R00174; MetaNetX MNXR103361

67. Pyridoxine 5-phosphate phosphatase, EC 3.1.3.74
   H2O + Pyridoxine 5'-phosphate => Phosphate + Pyridoxine  (cytosol)
   Genes: k141_22_60
   Rhea 25112, 25113; KEGG R01911; MetaNetX MNXR102440

68. Pyridoxine kinase, EC 2.7.1.35
   ATP + Pyridoxine => ADP + H+ + Pyridoxine 5'-phosphate  (cytosol)
   Genes: k141_100_30 or k141_42_108
   Rhea 25108, 25109; KEGG R01909; MetaNetX MNXR103362

69. Thiazole phosphate synthesis
   ATP + L-Cysteine + 1-deoxy-D-xylulose 5-phosphate + L-Tyrosine => 4-Hydroxy-benzyl alcohol + 4-Methyl-5-(2-phosphoethyl)-thiazole + L-Alanine + AMP + CO2 + H2O + H+ + Diphosphate  (cytosol)
   Genes: k141_153_24 or k141_156_35 or k141_204_12 or k141_258_118 or k141_60_80 or (k141_153_24 and k141_156_35) or (k141_156_35 and k141_258_118) or (k141_204_14 and k141_60_74) or (k141_153_24 and k141_204_12 and k141_60_74) or (k141_153_24 and k141_204_11 and k141_204_12 and k141_204_14 and k141_60_74) or (k141_204_11 and k141_204_12 and k141_204_14 and k141_60_73 and k141_60_74) or (k141_153_24 and k141_204_11 and k141_204_12 and k141_204_13 and k141_204_14 and k141_60_74)
   MetaNetX MNXR104858

70. Thiamine-phosphate diphosphorylase, EC 2.5.1.3
   2-Methyl-4-amino-5-hydroxymethylpyrimidine diphosphate + 4-Methyl-5-(2-phosphoethyl)-thiazole + H+ => Diphosphate + Thiamin monophosphate  (cytosol)
   Genes: k141_204_15 or k141_54_57
   Rhea 22328, 22329; KEGG R03223; MetaNetX MNXR104908

71. Thiamine-phosphate kinase, EC 2.7.4.16
   ATP + Thiamin monophosphate => ADP + Thiamine diphosphate  (cytosol)
   Genes: k141_60_74 or k141_60_80
   Rhea 15913, 15914; KEGG R00617; MetaNetX MNXR104907

72. Thiamin pyrophosphatase, EC 3.6.1.-, 3.6.1.15
   H2O + Thiamine diphosphate => H+ + Phosphate + Thiamin monophosphate  (cytosol)
   Genes: k141_206_5 or k141_47_7
   Rhea 27998, 27999; KEGG R00615; MetaNetX MNXR104756

73. Biotin synthase (ala-L producing)
   L-Cysteine + Dethiobiotin <=> L-Alanine + Biotin + 2 H+  (cytosol)
   Genes: k141_20_31
   MetaNetX MNXR96341

74. Biotin synthase, EC 2.8.1.6
   Dethiobiotin + 2 Sulfur <=> Biotin + Hydrogen sulfide  (cytosol)
   Genes: k141_20_31
   MetaNetX MNXR138148

75. 2-succinyl-5-enolpyruvyl-6-hydroxy-3-cyclohexene-1-carboxylate synthase, EC 2.2.1.9
   2-Oxoglutarate + H+ + Isochorismate => 2-succinyl-5-enolpyruvyl-6-hydroxy-3-cyclohexene-1-carboxylate + CO2  (cytosol)
   Genes: k141_201_94
   Rhea 25593, 25594; KEGG R08165; MetaNetX MNXR104329

76. 2-succinyl-6-hydroxy-2,4-cyclohexadiene 1-carboxylate synthase, EC 4.2.99.20
   2-succinyl-5-enolpyruvyl-6-hydroxy-3-cyclohexene-1-carboxylate => 2-Succinyl-6-hydroxy-2,4-cyclohexadiene-1-carboxylate + Pyruvate  (cytosol)
   Genes: k141_201_94 or k141_201_95
   Rhea 25597, 25598; KEGG R08166; MetaNetX MNXR111742

77. 4-Hydroxy-L-threonine synthase, EC 4.2.3.1
   H2O + O-Phospho-4-hydroxy-L-threonine => 4-Hydroxy-L-threonine + Phosphate  (cytosol)
   Genes: k141_253_70
   Rhea 30659, 30660; KEGG R05086; MetaNetX MNXR95024

78. 4-Hydroxy-L-threonine kinase, EC 2.7.1
   4-Hydroxy-L-threonine + ATP => ADP + H+ + O-Phospho-4-hydroxy-L-threonine  (cytosol)
   Genes: k141_253_69
   Rhea 28787, 28788; MetaNetX MNXR95023

79. 4-amino-4-deoxychorismate synthase, EC 2.6.1.85
   Chorismate + L-Glutamine => 4-amino-4-deoxychorismate + L-Glutamate  (cytosol)
   Genes: k141_101_16 or k141_24_67 or (k141_101_16 and k141_24_67)
   Rhea 11672, 11673; KEGG R01716; MetaNetX MNXR95440

80. 4-aminobenzoate synthase, EC 4.1.3.38
   4-amino-4-deoxychorismate => 4-Aminobenzoate + H+ + Pyruvate  (cytosol)
   Genes: k141_101_16 or k141_140_85 or k141_24_67 or k141_47_44 or k141_47_45
   Rhea 16201, 16202; KEGG R05553; MetaNetX MNXR95436

81. Adenosyl cobinamide kinase, EC 2.7.1.156
   Adenosyl cobinamide + ATP => Adenosyl cobinamide phosphate + ADP + H+  (cytosol)
   Genes: k141_47_35 or k141_78_2
   KEGG R05221; MetaNetX MNXR95465

82. 4-amino-2-methyl-5-phosphomethylpyrimidine synthetase
   5-amino-1-(5-phospho-D-ribosyl)imidazole + H2O + NAD+ => 4-Amino-2-methyl-5-phosphomethylpyrimidine + 2 Formate + 3 H+ + NADH  (cytosol)
   Genes: k141_204_16
   MetaNetX MNXR142626

83. Phosphomethylpyrimidine kinase, EC 2.7.4.7
   4-Amino-2-methyl-5-phosphomethylpyrimidine + ATP => 2-Methyl-4-amino-5-hydroxymethylpyrimidine diphosphate + ADP  (cytosol)
   Genes: k141_54_57
   MetaNetX MNXR143305

84. 2-Methyl-4-amino-5-hydroxymethylpyrimidine diphosphatase
   2-Methyl-4-amino-5-hydroxymethylpyrimidine diphosphate + H2O => 4-Amino-2-methyl-5-phosphomethylpyrimidine + H+ + Phosphate  (cytosol)
   Genes: k141_47_7 or k141_60_51
   MetaNetX MNXR142616

85. Aspartate 1-decarboxylase, EC 4.1.1.11, 4.1.1.15
   L-Aspartate + H+ => Beta-Alanine + CO2  (cytosol)
   Genes: k141_158_1 or k141_253_194
   Rhea 19497, 19498; KEGG R00489; MetaNetX MNXR96077

86. Pantothenate synthase, EC 6.3.2.1
   Beta-Alanine + ATP + (R)-Pantoate => AMP + H+ + (R)-Pantothenate + Diphosphate  (cytosol)
   Genes: k141_253_196
   Rhea 10912, 10913; KEGG R02473; MetaNetX MNXR102345

87. Pantothenate kinase, EC 2.7.1.33
   ATP + (R)-Pantothenate => D-4'-Phosphopantothenate + ADP + H+  (cytosol)
   Genes: k141_19_2
   Rhea 16373, 16374; KEGG R03018; MetaNetX MNXR103050

88. Phosphopantothenate-cysteine ligase, EC 6.3.2.5
   D-4'-Phosphopantothenate + CTP + L-Cysteine => N-((R)-4-Phosphopantothenoyl)-L-cysteine + CMP + H+ + Diphosphate  (cytosol)
   Genes: k141_87_45
   Rhea 19397, 19398; KEGG R04231; MetaNetX MNXR103119

89. Phosphopantothenoylcysteine decarboxylase, EC 4.1.1.36
   N-((R)-4-Phosphopantothenoyl)-L-cysteine + H+ => CO2 + Pantetheine 4'-phosphate  (cytosol)
   Genes: k141_87_45
   Rhea 16793, 16794; KEGG R03269; MetaNetX MNXR103098

90. Pantetheine-phosphate adenylyltransferase, EC 2.7.7.3
   ATP + H+ + Pantetheine 4'-phosphate => Dephospho-CoA + Diphosphate  (cytosol)
   Genes: k141_87_40
   Rhea 19801, 19802; KEGG R03035; MetaNetX MNXR95892

91. Dephospho-CoA kinase, EC 2.7.1.24
   ATP + Dephospho-CoA => ADP + CoA + H+  (cytosol)
   Genes: k141_253_167
   Rhea 18245, 18246; KEGG R00130; MetaNetX MNXR97762

92. L-aspartate oxidase
   L-Aspartate + Ubiquinone-8 => H+ + Iminoaspartate + Ubiquinol-8  (cytosol)
   Genes: k141_126_26
   Rhea 28683, 28684; MetaNetX MNXR96091

93. L-aspartate oxidase, EC 1.5.99
   L-Aspartate + Fumarate => H+ + Iminoaspartate + Succinate  (cytosol)
   Genes: k141_126_26
   Rhea 30043, 30044; MetaNetX MNXR96093

94. L-aspartate oxidase, EC 1.4.3.16
   L-Aspartate + O2 => Hydrogen peroxide + H+ + Iminoaspartate  (cytosol)
   Genes: k141_126_26
   Rhea 25876, 25877; KEGG R00481; MetaNetX MNXR96094

95. Biotin synthase, EC 2.8.1.6
   S-Adenosyl-L-methionine + Dethiobiotin + Sulfur => Biotin + 5'-Deoxyadenosine + H+ + L-Methionine  (cytosol)
   Genes: k141_20_31
   MetaNetX MNXR138149

96. Chorismate pyruvate lyase, EC 4.1.3.40
   Chorismate => 4-Hydroxybenzoate + Pyruvate  (cytosol)
   Genes: k141_140_85 or k141_47_45
   Rhea 16505, 16506; KEGG R01302; MetaNetX MNXR96711

97. Cob I yrinate a c diamide adenosyltransferase 1
   ATP + Cob-I-yrinate-a-c-diamide + H+ <=> Adenosyl-cobyrinate-a-c-diamide + Inorganic triphosphate  (cytosol)
   Genes: k141_144_23
   MetaNetX MNXR96816

98. Cob I yrinate a c diamide adenosyltransferase 2
   ATP + Cob-I-yrinate-a-c-diamide + H2O => Adenosyl-cobyrinate-a-c-diamide + Phosphate + Diphosphate  (cytosol)
   Genes: k141_42_56
   MetaNetX MNXR96817

99. 3,4-Dihydroxy-2-butanone-4-phosphate synthase, EC 4.1.99.12
   D-Ribulose 5-phosphate => 3,4-dihydroxy-2-butanone 4-phosphate + Formate  (cytosol)
   Genes: k141_144_13 or k141_83_8
   KEGG R07281; MetaNetX MNXR97178

100. Riboflavin synthase, EC 2.5.1.78, 2.5.1.9
   4-(1-D-Ribitylamino)-5-aminouracil + 3,4-dihydroxy-2-butanone 4-phosphate => 6,7-Dimethyl-8-(1-D-ribityl)lumazine + 2 H2O + Phosphate  (cytosol)
   Genes: k141_100_3 or k141_60_82 or (k141_100_3 and k141_60_82)
   KEGG R04457; MetaNetX MNXR97501

101. Riboflavin synthase, EC 2.5.1.9
   2 6,7-Dimethyl-8-(1-D-ribityl)lumazine => 4-(1-D-Ribitylamino)-5-aminouracil + Riboflavin C17H20N4O6  (cytosol)
   Genes: k141_100_3 or k141_60_82 or (k141_100_3 and k141_60_82)
   Rhea 20772, 20773; KEGG R00066; MetaNetX MNXR103430

102. Flavin reductase, EC 1.5.1.30, 1.5.1.41
   H+ + NADPH + Riboflavin C17H20N4O6 => NADP+ + Reduced riboflavin  (cytosol)
   Genes: k141_113_74 or (k141_215_88 and k141_215_89)
   Rhea 19377, 19378; KEGG R05707; MetaNetX MNXR99601

103. Flavin reductase (NAD), EC 1.5.1.36, 1.5.1.41
   H+ + NADH + Riboflavin C17H20N4O6 => NAD+ + Reduced riboflavin  (cytosol)
   Genes: k141_113_74
   Rhea 31455, 31456; KEGG R09750; MetaNetX MNXR99602

104. Riboflavin kinase, EC 2.7.1.26
   ATP + Riboflavin C17H20N4O6 => ADP + FMN C17H19N4O9P + H+  (cytosol)
   Genes: k141_253_91
   Rhea 14357, 14358; KEGG R00549; MetaNetX MNXR103429

105. FMN adenylyltransferase, EC 2.7.7.2
   ATP + FMN C17H19N4O9P + H+ => FAD + Diphosphate  (cytosol)
   Genes: k141_253_91
   Rhea 17237, 17238; KEGG R00161; MetaNetX MNXR95501

106. FMN reductase, EC 1.5.1.-, 1.5.1.36, 1.5.1.39, 1.5.1.41, 1.5.1.42
   FMN C17H19N4O9P + H+ + NADH => Reduced FMN + NAD+  (cytosol)
   Genes: k141_113_74 or k141_235_74 or k141_41_44
   Rhea 21620, 21621; KEGG R05705; MetaNetX MNXR99607

107. FMN reductase, EC 1.5.1.-, 1.5.1.38, 1.5.1.39
   FMN C17H19N4O9P + H+ + NADPH => Reduced FMN + NADP+  (cytosol)
   Genes: k141_113_74 or k141_41_44 or (k141_215_88 and k141_215_89)
   Rhea 21624, 21625; KEGG R05706; MetaNetX MNXR99597

108. 2,3-dihydroxybenzoylserine hydrolase
   2,3-dihydroxybenzoylserine + H2O => 2,3-Dihydroxybenzoate + L-Serine  (cytosol)
   MetaNetX MNXR97370

109. 2,3-dihydro-2,3-dihydroxybenzoate dehydrogenase, EC 1.3.1.28
   2,3-Dihydro-2,3-dihydroxybenzoate + NAD+ <=> 2,3-Dihydroxybenzoate + H+ + NADH  (cytosol)
   Genes: k141_106_15 or k141_47_48
   Rhea 23824, 23825; KEGG R01505; MetaNetX MNXR97368

110. 2,3-dihydroxybenzoate adenylate synthase, EC 2.7.7.58
   2,3-Dihydroxybenzoate + ATP + H+ => (2,3-Dihydroxybenzoyl)adenylate + Diphosphate  (cytosol)
   Genes: k141_106_13
   Rhea 20229, 20230; KEGG R01504; MetaNetX MNXR97369

111. Enterochelin synthase
   3 (2,3-Dihydroxybenzoyl)adenylate + 3 L-seryl-AMP => 6 AMP + Enterochelin + 10 H+  (cytosol)
   Genes: k141_106_1
   Rhea 28566, 28567; MetaNetX MNXR97933

112. (L-seryl)adenylate synthase
   ATP + H+ + L-Serine <=> Diphosphate + L-seryl-AMP  (cytosol)
   Genes: k141_106_5
   Rhea 28570, 28571; MetaNetX MNXR104332

113. Dihydromonapterin reductase
   Dihydromonapterin + H+ + NADPH => NADP+ + Tetrahydromonapterin  (cytosol)
   Genes: k141_21_6
   MetaNetX MNXR97405

114. DTBTST
   2 S-Adenosyl-L-methionine + Dethiobiotin + Sulfur => Biotin + 2 5'-Deoxyadenosine + 2 L-Methionine  (cytosol)
   Genes: k141_20_31

115. 1-Deoxy-D-xylulose kinase, EC 2.7.1
   ATP + 1-deoxy-D-xylulose => ADP + 1-deoxy-D-xylulose 5-phosphate + H+  (cytosol)
   Genes: k141_94_6
   Rhea 27990, 27991; MetaNetX MNXR97832

116. Erythrose 4-phosphate dehydrogenase, EC 1.2.1.72
   D-Erythrose 4-phosphate + H2O + NAD+ <=> 4-Phospho-D-erythronate + 2 H+ + NADH  (cytosol)
   Genes: k141_206_43 or k141_258_18
   Rhea 12056, 12057; KEGG R01825; MetaNetX MNXR97842

117. Erythronate 4-phosphate (4per) dehydrogenase, EC 1.1.1.290
   4-Phospho-D-erythronate + NAD+ <=> H+ + NADH + 2-Oxo-3-hydroxy-4-phosphobutanoate  (cytosol)
   Genes: k141_201_37 or k141_206_59
   Rhea 18829, 18830; KEGG R04210; MetaNetX MNXR102495

118. FAD reductase, EC 1.5.1.36, 1.5.1.37, 1.5.1.45
   FAD + H+ + NADH => FADH2 + NAD+  (cytosol)
   Genes: k141_113_74
   Rhea 30147, 30148; KEGG R09748; MetaNetX MNXR99215

119. FAD reductase, EC 1.5.1.30, 1.5.1.45
   FAD + H+ + NADPH => FADH2 + NADP+  (cytosol)
   Genes: k141_215_88 and k141_215_89
   Rhea 30151, 30152; KEGG R09520; MetaNetX MNXR99216

120. GDP diphosphokinase, EC 2.7.6.5
   ATP + GDP => AMP + H+ + Guanosine 3',5'-bis(diphosphate)  (cytosol)
   Genes: k141_215_68 or k141_87_56
   Rhea 28098, 28099; MetaNetX MNXR100088

121. Guanosine-3',5'-bis(diphosphate) 3'-diphosphatase, EC 3.1.7.2
   H2O + Guanosine 3',5'-bis(diphosphate) => GDP + Diphosphate  (cytosol)
   Genes: k141_215_71 or k141_87_56
   Rhea 14253, 14254; KEGG R00336; MetaNetX MNXR103109

122. Glutathione hydralase (periplasmic), EC 3.4.19.13
   Reduced glutathione + H2O => Cys Gly + L-Glutamate  (periplasm)
   Genes: k141_263_37
   Rhea 28807, 28808; KEGG R00494; MetaNetX MNXR100136

123. GTP cyclohydrolase I, EC 3.5.4.16
   GTP + H2O => 2-Amino-4-hydroxy-6-(erythro-1,2,3-trihydroxypropyl)dihydropteridine triphosphate + Formate + H+  (cytosol)
   Genes: k141_129_55 or k141_253_205
   Rhea 17473, 17474; KEGG R00424; MetaNetX MNXR100453

124. Dihydroneopterin triphosphate pyrophosphatase, EC 3.6.1.67
   2-Amino-4-hydroxy-6-(erythro-1,2,3-trihydroxypropyl)dihydropteridine triphosphate + H2O => Dihydroneopterin monophosphate + H+ + Diphosphate  (cytosol)
   Genes: k141_101_70 or k141_113_54 or k141_215_25 or k141_253_164 or k141_258_38 or k141_60_14
   Rhea 25302, 25303; KEGG R04638; MetaNetX MNXR97680

125. Dihydroneopterin monophosphate dephosphorylase, EC 3.6.1.-
   Dihydroneopterin monophosphate + H2O => Dihydroneopterin + Phosphate  (cytosol)
   Genes: k141_101_70 or k141_113_54 or k141_215_25 or k141_60_112 or k141_60_14
   Rhea 25306, 25307; KEGG R04621; MetaNetX MNXR126238

126. Dihydroneopterin aldolase reversible, EC 4.1.2.25
   Dihydroneopterin <=> 6-hydroxymethyl dihydropterin + Glycolaldehyde  (cytosol)
   Genes: k141_235_96 or k141_83_19
   Rhea 10540, 10541; KEGG R03504; MetaNetX MNXR125603

127. 6-hydroxymethyl-dihydropterin pyrophosphokinase, EC 2.7.6.3
   6-hydroxymethyl dihydropterin + ATP => 6-hydroxymethyl-dihydropterin pyrophosphate + AMP + H+  (cytosol)
   Genes: k141_253_205 or k141_88_105
   Rhea 11412, 11413; KEGG R03503; MetaNetX MNXR100694

128. GTP cyclohydrolase II (25drapp), EC 3.5.4.25
   GTP + 3 H2O => 2,5-Diamino-6-(ribosylamino)-4-(3H)-pyrimidinone 5'-phosphate + Formate + 2 H+ + Diphosphate  (cytosol)
   Genes: k141_144_13 or k141_83_8
   Rhea 23704, 23705; KEGG R00425; MetaNetX MNXR100455

129. Diaminohydroxyphosphoribosylaminopryrimidine deaminase (25drapp), EC 3.5.4.26
   2,5-Diamino-6-(ribosylamino)-4-(3H)-pyrimidinone 5'-phosphate + H2O + H+ => 5-Amino-6-(5'-phosphoribosylamino)uracil + Ammonium  (cytosol)
   Genes: k141_60_83
   Rhea 21868, 21869; KEGG R03459; MetaNetX MNXR97435

130. 5-amino-6-(5-phosphoribosylamino)uracil reductase, EC 1.1.1.193
   5-Amino-6-(5'-phosphoribosylamino)uracil + H+ + NADPH => 5-Amino-6-(5'-phosphoribitylamino)uracil + NADP+  (cytosol)
   Genes: k141_60_83
   Rhea 17845, 17846; KEGG R03458; MetaNetX MNXR95898

131. Pyrimidine phosphatase, EC 3.1.3.-, 3.1.3.104
   5-Amino-6-(5'-phosphoribitylamino)uracil + H2O => 4-(1-D-Ribitylamino)-5-aminouracil + Phosphate  (cytosol)
   Genes: k141_113_45 or k141_140_111 or k141_156_17 or k141_60_82
   Rhea 25197, 25198; KEGG R07280; MetaNetX MNXR96145

132. GTP diphosphokinase, EC 2.7.6.5
   ATP + GTP => AMP + Guanosine 3'-diphosphate 5'-triphosphate + H+  (cytosol)
   Genes: k141_215_68 or k141_87_56
   Rhea 22088, 22089; KEGG R00429; MetaNetX MNXR100457

133. Guanosine 3'-diphosphate 5'-triphosphate 3'-diphosphatase, EC 3.1.7.2
   Guanosine 3'-diphosphate 5'-triphosphate + H2O => GTP + Diphosphate  (cytosol)
   Genes: k141_215_71 or k141_87_56
   Rhea 33055, 33056; MetaNetX MNXR100094

134. Guanosine-5'-triphosphate,3'-diphosphate diphosphatase, EC 3.6.1.11, 3.6.1.40
   Guanosine 3'-diphosphate 5'-triphosphate + H2O => H+ + Phosphate + Guanosine 3',5'-bis(diphosphate)  (cytosol)
   Genes: k141_113_15 or k141_42_11
   Rhea 13073, 13074; KEGG R03409; MetaNetX MNXR100099

135. Hydroxyethylthiazole kinase, EC 2.7.1.50
   4-Methyl-5-(2-hydroxyethyl)-thiazole + ATP => 4-Methyl-5-(2-phosphoethyl)-thiazole + ADP + H+  (cytosol)
   Genes: k141_54_58 or k141_60_73
   Rhea 24212, 24213; KEGG R04448; MetaNetX MNXR100611

136. Hydroxymethylpyrimidine kinase (ATP), EC 2.7.1.49
   4-Amino-5-hydroxymethyl-2-methylpyrimidine + ATP => 4-Amino-2-methyl-5-phosphomethylpyrimidine + ADP + H+  (cytosol)
   Genes: k141_100_30 or k141_42_108 or k141_53_14 or k141_54_57
   MetaNetX MNXR143164

137. Isochorismate synthase, EC 5.4.4.2
   Chorismate <=> Isochorismate  (cytosol)
   Genes: k141_106_12 or k141_201_93
   Rhea 18985, 18986; KEGG R01717; MetaNetX MNXR100784

138. Isochorismatase, EC 3.3.2.1
   H2O + Isochorismate => 2,3-Dihydro-2,3-dihydroxybenzoate + Pyruvate  (cytosol)
   Genes: k141_106_14
   Rhea 11112, 11113; KEGG R03037; MetaNetX MNXR100785

139. Lipoate-ATP adenylate transferase, EC 2.7.7.63, 6.3.1.20
   ATP + Lipoate + H+ => Lipoyl-AMP + Diphosphate  (cytosol)
   Genes: k141_253_51
   Rhea 12913, 12914; KEGG R07770; MetaNetX MNXR101081

140. Lipoyl-adenylate protein ligase
   Lipoyl-AMP => AMP + Lipoate (protein bound)  (cytosol)
   Genes: k141_253_51
   MetaNetX MNXR101080

141. L threonine kinase, EC 2.7.1.177
   ATP + L-Threonine => ADP + H+ + L-Threonine O-3-phosphate  (cytosol)
   Genes: k141_253_53
   Rhea 33707, 33708; KEGG R06531; MetaNetX MNXR101251

142. L threonine phosphate decarboxylase, EC 4.1.1.81
   H+ + L-Threonine O-3-phosphate => D-1-Aminopropan-2-ol O-phosphate + CO2  (cytosol)
   Genes: k141_114_10
   Rhea 11492, 11493; KEGG R06530; MetaNetX MNXR104843

143. 3-methyl-2-oxobutanoate hydroxymethyltransferase, EC 2.1.2.11
   3-Methyl-2-oxobutanoate + H2O + 5,10-Methylenetetrahydrofolate => 2-Dehydropantoate + 5,6,7,8-Tetrahydrofolate  (cytosol)
   Genes: k141_253_197
   Rhea 11824, 11825; KEGG R01226; MetaNetX MNXR101702

144. 2-dehydropantoate 2-reductase, EC 1.1.1.169
   2-Dehydropantoate + H+ + NADPH => NADP+ + (R)-Pantoate  (cytosol)
   Genes: k141_113_11 or k141_60_72
   Rhea 16233, 16234; KEGG R02472; MetaNetX MNXR97779

145. NAD diphosphatase, EC 3.6.1.22, 3.6.1.9
   H2O + NAD+ => AMP + 2 H+ + NMN  (cytosol)
   Genes: k141_204_18 or k141_53_12
   Rhea 11800, 11801; KEGG R00103; MetaNetX MNXR101861

146. Nicotinamide-nucleotide adenylyltransferase, EC 2.7.7.1, 2.7.7.18
   ATP + H+ + NMN => NAD+ + Diphosphate  (cytosol)
   Genes: k141_106_59 or k141_253_55
   Rhea 21360, 21361; KEGG R00137; MetaNetX MNXR95841

147. Nicotinamide-nucleotide amidase, EC 3.5.1.42
   H2O + NMN => Ammonium + Nicotinate D-ribonucleotide  (cytosol)
   Genes: k141_211_38
   Rhea 12400, 12401; KEGG R02322; MetaNetX MNXR101969

148. NMN nucleosidase, EC 3.2.2.14
   H2O + NMN => H+ + Nicotinamide + Alpha-D-Ribose 5-phosphate  (cytosol)
   Genes: k141_93_2
   MetaNetX MNXR101971

149. Nicotinamidase, EC 3.5.1.19
   H2O + Nicotinamide => Nicotinate + Ammonium  (cytosol)
   Genes: k141_258_29 or k141_25_18
   Rhea 14545, 14546; KEGG R01268; MetaNetX MNXR101977

150. Nicotinic acid mononucleotide pyrophosphorylase, EC 6.3.4.21
   ATP + H2O + Nicotinate + 5-Phospho-alpha-D-ribose 1-diphosphate => ADP + Nicotinate D-ribonucleotide + Phosphate + Diphosphate  (cytosol)
   Genes: k141_41_38
   Rhea 36163, 36164; KEGG R01724; MetaNetX MNXR101909

151. NAD kinase, EC 2.7.1.23
   ATP + NAD+ => ADP + H+ + NADP+  (cytosol)
   Genes: k141_260_13
   Rhea 18629, 18630; KEGG R00104; MetaNetX MNXR101882

152. NAD synthase (nh3), EC 6.3.1.5, 6.3.5.1
   ATP + Deamino-NAD+ + Ammonium => AMP + H+ + NAD+ + Diphosphate  (cytosol)
   Genes: k141_258_57
   Rhea 21188, 21189; KEGG R00189; MetaNetX MNXR101897

153. Nmn hydrolysis, EC 3.1.3.-, 3.1.3.5
   H2O + NMN => Phosphate + N Ribosylnicotinamide  (extracellular space)
   Genes: k141_215_87
   Rhea 30815, 30816; KEGG R02323; MetaNetX MNXR101970

154. Pyridoxamine kinase, EC 2.7.1.35
   ATP + Pyridoxamine => ADP + H+ + Pyridoxamine 5'-phosphate  (cytosol)
   Genes: k141_100_30 or k141_42_108
   Rhea 25104, 25105; KEGG R02493; MetaNetX MNXR103357

155. Ribosylnicotinamide kinase, EC 2.7.1.22
   ATP + N Ribosylnicotinamide => ADP + H+ + NMN  (cytosol)
   Genes: k141_253_55
   Rhea 14017, 14018; KEGG R02324; MetaNetX MNXR104069

156. Thiamine kinase, EC 2.7.1.89
   ATP + Thiamin => ADP + H+ + Thiamin monophosphate  (cytosol)
   Genes: k141_47_35
   MetaNetX MNXR138875

157. Tyrosine lyase, EC 4.1.99.19
   S-Adenosyl-L-methionine + NADPH + L-Tyrosine => P-Cresol + 5'-Deoxyadenosine + Dehydroglycine + H+ + L-Methionine + NADP+  (cytosol)
   Genes: k141_204_12
   Rhea 26361, 26362; MetaNetX MNXR104993

158. Fe(III) reduction
   FADH2 + 2 Iron (Fe3+) => FAD + 2 Fe2+ + 2 H+  (cytosol)
   Genes: k141_113_74
   Rhea 30155, 30156; MetaNetX MNXR99524

159. Iron-sulfur cluster repair
   [3Fe-4S] damaged iron-sulfur cluster + Fe2+ => [4Fe-4S] iron-sulfur cluster  (cytosol)
   Genes: k141_68_58
   MetaNetX MNXR99587

160. Iron-sulfur cluster damage (peroxide, spontaneous)
   2 [4Fe-4S] iron-sulfur cluster + Hydrogen peroxide + 2 H+ => 2 [3Fe-4S] damaged iron-sulfur cluster + 2 Iron (Fe3+) + 2 H2O  (cytosol)
   Genes: none (spontaneous)
   MetaNetX MNXR99585

161. Iron-sulfur cluster damage (nitrous oxide, spontaneous)
   2 [4Fe-4S] iron-sulfur cluster + 2 H+ + 2 Nitric oxide => 2 [3Fe-4S] damaged iron-sulfur cluster + 2 Iron (Fe3+) + H2O + Nitrous oxide  (cytosol)
   Genes: none (spontaneous)
   MetaNetX MNXR99586

Genes: k141_47_7, k141_60_51, k141_169_10, k141_169_9, k141_253_69, k141_253_70, k141_253_222, k141_101_16, k141_140_85, k141_24_67, k141_47_44, k141_47_45, k141_47_35, k141_78_2, k141_126_3, k141_71_54, k141_113_65, k141_204_16, k141_60_83, k141_158_1, k141_253_194, k141_126_26, k141_20_31, k141_234_13, k141_144_23, k141_42_56, k141_206_4, k141_42_90, k141_235_12, k141_144_13, k141_83_8, k141_106_15, k141_47_48, k141_106_13, k141_215_28, k141_21_6, k141_253_115, k141_42_100, k141_88_105, k141_201_42, k141_140_84, k141_201_46, k141_235_80, k141_201_96, k141_22_37, k141_258_112, k141_235_96, k141_83_19, k141_60_76, k141_88_115, k141_253_95, k141_41_18, k141_101_70, k141_113_54, k141_215_25, k141_60_112, k141_60_14, k141_253_164, k141_258_38, k141_253_167, k141_113_11, k141_60_72, k141_253_235, k141_60_77, k141_94_6, k141_206_43, k141_258_18, k141_106_1, k141_113_74, k141_215_88, k141_215_89, k141_60_132, k141_25_26, k141_42_95, k141_60_23, k141_68_58, k141_253_91, k141_235_74, k141_41_44, k141_253_217, k141_215_68, k141_87_56, k141_215_71, k141_211_31, k141_234_15, k141_53_4, k141_93_21, k141_253_236, k141_133_19, k141_235_112, k141_87_17, k141_100_12, k141_263_37, k141_206_12, k141_129_55, k141_253_205, k141_113_15, k141_42_11, k141_60_69, k141_54_58, k141_60_73, k141_113_38, k141_100_30, k141_42_108, k141_53_14, k141_54_57, k141_106_12, k141_201_93, k141_106_14, k141_206_82, k141_87_12, k141_253_51, k141_253_53, k141_153_39, k141_211_85, k141_211_86, k141_253_197, k141_204_18, k141_53_12, k141_260_13, k141_258_57, k141_41_38, k141_106_59, k141_253_55, k141_211_38, k141_93_2, k141_215_87, k141_258_29, k141_25_18, k141_253_172, k141_262_9, k141_41_14, k141_113_73, k141_113_67, k141_206_65, k141_201_94, k141_253_196, k141_100_28, k141_253_119, k141_126_16, k141_22_60, k141_201_37, k141_206_59, k141_113_45, k141_140_111, k141_156_17, k141_60_82, k141_19_2, k141_60_123, k141_87_45, k141_113_80, k141_234_17, k141_87_40, k141_113_58, k141_93_15, k141_22_44, k141_100_3, k141_106_5, k141_129_56, k141_60_133, k141_201_95, k141_24_59, k141_201_98, k141_253_104, k141_201_97, k141_206_5, k141_114_10, k141_153_24, k141_156_35, k141_204_12, k141_258_118, k141_60_80, k141_204_14, k141_60_74, k141_204_11, k141_204_13, k141_204_15, k141_113_36, k141_113_37, k141_204_19

Subsystem: Cofactor and Prosthetic Group Biosynthesis